Lactobacillus paracasei subsp. paracasei Lpp225 (Tjmoutinho/Lactobacillus): Methane metabolism
Organism: Lacticaseibacillus paracasei subsp. paracasei Lpp225
4 reactions and 9 genes.
The model file names no subsystems; reactions are grouped by the subsystem or pathway that their identifiers have in BiGG, VMH, KEGG or MetaCyc, so a group may be only a fragment of its pathway.

- D-arabino-6-Phospho-hex-3-ulose <=> D-fructose-6-phosphate in the cytosol. D-arabino-hex-3-ulose-6-phosphate isomerase (EC 5.3.1.27), encoded by (1256225_._3_._peg_._2218 or 1256225_._3_._peg_._650) or 1256225_._3_._peg_._2202.
- ATP + D-fructose-6-phosphate <=> ADP + H+ + D-fructose-1,6-bisphosphate in the cytosol. ATP:D-fructose-6-phosphate 1-phosphotransferase (EC 2.7.1.11), encoded by 1256225_._3_._peg_._165 or 1256225_._3_._peg_._329.
- H2O + D-fructose-1,6-bisphosphate => Phosphate + D-fructose-6-phosphate in the cytosol. D-Fructose-1,6-bisphosphate 1-phosphohydrolase (EC 3.1.3.11), encoded by 1256225_._3_._peg_._2694 or 1256225_._3_._peg_._328.
- D-fructose-1,6-bisphosphate <=> Glycerone-phosphate + Glyceraldehyde3-phosphate in the cytosol. D-fructose-1,6-bisphosphate D-glyceraldehyde-3-phosphate-lyase (glycerone-phosphate-forming) (EC 4.1.2.13), encoded by 1256225_._3_._peg_._1492 or 1256225_._3_._peg_._597.